m9-EX_fer_e:2.91Context_Model (extrevaro/e-merlin): Alternate Carbon and Nitrogen source, D Amino acids Metabolism
Organism: Pseudomonas putida KT2440
11 reactions and 5 genes.
The model file names no subsystems; reactions are grouped by the subsystem or pathway that their identifiers have in BiGG, VMH, KEGG or MetaCyc, so a group may be only a fragment of its pathway.

reaction | equation | compartment | EC | gene rule | PMID
DLASNR: Asparagine racemase | L-Asparagine <-> D Asparagine | cytosol | - | PP_3722 | -
DLCYSR: Cysteine racemase | L-Cysteine <-> D-Cysteine | cytosol | - | PP_3722 | -
DLMETR: Methionine racemase | L-Methionine <-> D-Methionine | cytosol | - | PP_3722 | -
DAAD4: D Amino acid dehydrogenase  D met | FAD + H2O + D-Methionine -> 2-keto-4-methylthiobutyrate + FADH2 + Ammonium | cytosol | - | PP_2246 or PP_4434 or PP_5270 | -
DAAD11: D Amino acid dehydrogenase  tyr D | FAD + H2O + D Tyrosine -> 3-(4-Hydroxyphenyl)pyruvate + FADH2 + Ammonium | cytosol | - | PP_2246 or PP_4434 or PP_5270 | -
DAAD12: D Amino acid dehydrogenase  val D | FAD + H2O + D Valine -> 3-Methyl-2-oxobutanoate + FADH2 + Ammonium | cytosol | - | PP_2246 or PP_4434 or PP_5270 | -
DAAD2: D Amino acid dehydrogenase  arg D | D-Arginine + FAD + H2O -> 2-Oxoarginine + FADH2 + Ammonium | cytosol | - | PP_2246 or PP_4434 or PP_5270 | -
DAAD3: D Amino acid dehydrogenase  leu D | FAD + H2O + D Leucine -> 4-Methyl-2-oxopentanoate + FADH2 + Ammonium | cytosol | - | PP_2246 or PP_4434 or PP_5270 | -
DAAD5: D Amino acid dehydrogenase  orn D | FAD + H2O + D-Ornithine -> 5-Amino-2-oxopentanoate + FADH2 + Ammonium | cytosol | - | PP_2246 or PP_4434 or PP_5270 | -
DAAD7: D Amino acid dehydrogenase  pro D | FAD + D-Proline -> 1-Pyrroline-2-carboxylate + FADH2 + H+ | cytosol | - | PP_2246 or PP_4434 or PP_5270 | -
1P2CBXLR: Delta1 piperideine 2 carboxylate reductase | 1-Pyrroline-2-carboxylate + 2 H+ + NADPH -> NADP+ + L-Proline | cytosol | - | PP_3591 | -

Genes: PP_3591, PP_3722, PP_2246, PP_4434, PP_5270